A KEGG organism pathway
Organism: Brucella melitensis ATCC 23457 (Prokaryotes > Bacteria > Alphaproteobacteria > Brucella)
The steps and any description are KEGG's general ones. This genome's genes are matched to them by orthology.

## Reaction sequence 1
1) Pyruvate => (S)-2-Acetolactate. (S)-2-Acetolactate + CO2 <=> 2 Pyruvate (R00226, EC 2.2.1.6). Catalysed by acetolactate synthase I/II/III large subunit: ilvB (BMEA_A1436), BMEA_B0930; acetolactate synthase I/III small subunit: ilvN (BMEA_A1435).
2) (S)-2-Acetolactate <=> 3-Hydroxy-3-methyl-2-oxobutanoic acid (R05071, EC 1.1.1.86). Catalysed by ketol-acid reductoisomerase: ilvC (BMEA_A1427).
3) 3-Hydroxy-3-methyl-2-oxobutanoic acid => (R)-2,3-Dihydroxy-3-methylbutanoate. (R)-2,3-Dihydroxy-3-methylbutanoate + NADP+ <=> 3-Hydroxy-3-methyl-2-oxobutanoic acid + NADPH + H+ (R04440, EC 1.1.1.86). Catalysed by ketol-acid reductoisomerase: ilvC.
- Alternative to steps 2-3: (S)-2-Acetolactate => (R)-2,3-Dihydroxy-3-methylbutanoate. (R)-2,3-Dihydroxy-3-methylbutanoate + NADP+ <=> (S)-2-Acetolactate + NADPH + H+ (R04439, EC 1.1.1.86). Catalysed by ketol-acid reductoisomerase: ilvC.
4) (R)-2,3-Dihydroxy-3-methylbutanoate => 3-Methyl-2-oxobutanoic acid. (R)-2,3-Dihydroxy-3-methylbutanoate <=> 3-Methyl-2-oxobutanoic acid + H2O (R04441, EC 4.2.1.9). Catalysed by dihydroxy-acid dehydratase: ilvD (BMEA_A0105).
5) 3-Methyl-2-oxobutanoic acid <=> L-Valine. L-Valine + 2-Oxoglutarate <=> 3-Methyl-2-oxobutanoic acid + L-Glutamate (R01214, EC 2.6.1.42). Catalysed by branched-chain amino acid aminotransferase: BMEA_B0640.
6) New starting compound: 2-Oxobutanoate => (S)-2-Aceto-2-hydroxybutanoate. Pyruvate + 2-Oxobutanoate <=> (S)-2-Aceto-2-hydroxybutanoate + CO2 (R08648, EC 2.2.1.6). Catalysed by acetolactate synthase I/II/III large subunit: ilvB, BMEA_B0930; acetolactate synthase I/III small subunit: ilvN.
7) (S)-2-Aceto-2-hydroxybutanoate <=> (R)-3-Hydroxy-3-methyl-2-oxopentanoate (R05069, EC 1.1.1.86). Catalysed by ketol-acid reductoisomerase: ilvC.
8) (R)-3-Hydroxy-3-methyl-2-oxopentanoate => (R)-2,3-Dihydroxy-3-methylpentanoate. (R)-2,3-Dihydroxy-3-methylpentanoate + NADP+ <=> (R)-3-Hydroxy-3-methyl-2-oxopentanoate + NADPH + H+ (R05068, EC 1.1.1.86). Catalysed by ketol-acid reductoisomerase: ilvC.
9) (R)-2,3-Dihydroxy-3-methylpentanoate => (S)-3-Methyl-2-oxopentanoic acid. (R)-2,3-Dihydroxy-3-methylpentanoate <=> (S)-3-Methyl-2-oxopentanoic acid + H2O (R05070, EC 4.2.1.9). Catalysed by dihydroxy-acid dehydratase: ilvD.
10) (S)-3-Methyl-2-oxopentanoic acid <=> L-Isoleucine. L-Isoleucine + 2-Oxoglutarate <=> (S)-3-Methyl-2-oxopentanoic acid + L-Glutamate (R02199, EC 2.6.1.42). Catalysed by branched-chain amino acid aminotransferase: BMEA_B0640.

## Reaction sequence 2
1) L-Aspartate => 4-Phospho-L-aspartate. ATP + L-Aspartate <=> ADP + 4-Phospho-L-aspartate (R00480, EC 2.7.2.4). Catalysed by aspartate kinase: BMEA_A1925.
2) 4-Phospho-L-aspartate => L-Aspartate 4-semialdehyde. L-Aspartate 4-semialdehyde + Orthophosphate + NADP+ <=> 4-Phospho-L-aspartate + NADPH + H+ (R02291, EC 1.2.1.11). Catalysed by aspartate-semialdehyde dehydrogenase: asd (BMEA_B0866).
3) L-Aspartate 4-semialdehyde => (2S,4S)-4-Hydroxy-2,3,4,5-tetrahydrodipicolinate. L-Aspartate 4-semialdehyde + Pyruvate <=> (2S,4S)-4-Hydroxy-2,3,4,5-tetrahydrodipicolinate + H2O (R10147, EC 4.3.3.7). Catalysed by 4-hydroxy-tetrahydrodipicolinate synthase: dapA (BMEA_A0683), BMEA_B0384.
4) (2S,4S)-4-Hydroxy-2,3,4,5-tetrahydrodipicolinate => 2,3,4,5-Tetrahydrodipicolinate. 2,3,4,5-Tetrahydrodipicolinate + NAD+ + H2O <=> (2S,4S)-4-Hydroxy-2,3,4,5-tetrahydrodipicolinate + NADH + H+ (R04198, EC 1.17.1.8). Catalysed by 4-hydroxy-tetrahydrodipicolinate reductase: dapB (BMEA_B1036). Alternatively: 2,3,4,5-Tetrahydrodipicolinate + NADP+ + H2O <=> (2S,4S)-4-Hydroxy-2,3,4,5-tetrahydrodipicolinate + NADPH + H+ (R04199, EC 1.17.1.8). Catalysed by 4-hydroxy-tetrahydrodipicolinate reductase: dapB.
5) 2,3,4,5-Tetrahydrodipicolinate => N-Succinyl-2-L-amino-6-oxoheptanedioate. Succinyl-CoA + 2,3,4,5-Tetrahydrodipicolinate + H2O <=> CoA + N-Succinyl-2-L-amino-6-oxoheptanedioate (R04365, EC 2.3.1.117). Catalysed by 2,3,4,5-tetrahydropyridine-2,6-dicarboxylate N-succinyltransferase: dapD (BMEA_B1014).
6) N-Succinyl-2-L-amino-6-oxoheptanedioate => N-Succinyl-LL-2,6-diaminoheptanedioate. N-Succinyl-LL-2,6-diaminoheptanedioate + 2-Oxoglutarate <=> N-Succinyl-2-L-amino-6-oxoheptanedioate + L-Glutamate (R04475, EC 2.6.1.17). Catalysed by acetylornithine/N-succinyldiaminopimelate aminotransferase: argD (BMEA_A0336).
7) N-Succinyl-LL-2,6-diaminoheptanedioate => LL-2,6-Diaminoheptanedioate. N-Succinyl-LL-2,6-diaminoheptanedioate + H2O <=> Succinate + LL-2,6-Diaminoheptanedioate (R02734, EC 3.5.1.18). Catalysed by succinyl-diaminopimelate desuccinylase: dapE (BMEA_B1016).
8) LL-2,6-Diaminoheptanedioate <=> meso-2,6-Diaminoheptanedioate (R02735, EC 5.1.1.7). Catalysed by diaminopimelate epimerase: dapF (BMEA_A1989).
9) meso-2,6-Diaminoheptanedioate => L-Lysine. meso-2,6-Diaminoheptanedioate <=> L-Lysine + CO2 (R00451, EC 4.1.1.20). Catalysed by diaminopimelate decarboxylase: lysA (BMEA_A2040).

## Reaction sequence 3
1) 5-Phospho-alpha-D-ribose 1-diphosphate => 1-(5-Phospho-D-ribosyl)-ATP. 1-(5-Phospho-D-ribosyl)-ATP + Diphosphate <=> ATP + 5-Phospho-alpha-D-ribose 1-diphosphate (R01071, EC 2.4.2.17). Catalysed by ATP phosphoribosyltransferase: hisG (BMEA_B0189); ATP phosphoribosyltransferase regulatory subunit: BMEA_B0188.
2) 1-(5-Phospho-D-ribosyl)-ATP => Phosphoribosyl-AMP. 1-(5-Phospho-D-ribosyl)-ATP + H2O <=> Phosphoribosyl-AMP + Diphosphate (R04035, EC 3.6.1.31). Catalysed by phosphoribosyl-ATP pyrophosphohydrolase: hisE (BMEA_A2148).
3) Phosphoribosyl-AMP => 5-(5-Phospho-D-ribosylaminoformimino)-1-(5-phosphoribosyl)-imidazole-4-carboxamide. Phosphoribosyl-AMP + H2O <=> 5-(5-Phospho-D-ribosylaminoformimino)-1-(5-phosphoribosyl)-imidazole-4-carboxamide (R04037, EC 3.5.4.19). Catalysed by phosphoribosyl-AMP cyclohydrolase: BMEA_A1117.
4) 5-(5-Phospho-D-ribosylaminoformimino)-1-(5-phosphoribosyl)-imidazole-4-carboxamide <=> N-(5'-Phospho-D-1'-ribulosylformimino)-5-amino-1-(5''-phospho-D-ribosyl)-4-imidazolecarboxamide (R04640, EC 5.3.1.16). Catalysed by phosphoribosylformimino-5-aminoimidazole carboxamide ribotide isomerase: hisA (BMEA_A2146).
5) N-(5'-Phospho-D-1'-ribulosylformimino)-5-amino-1-(5''-phospho-D-ribosyl)-4-imidazolecarboxamide => D-erythro-1-(Imidazol-4-yl)glycerol 3-phosphate. N-(5'-Phospho-D-1'-ribulosylformimino)-5-amino-1-(5''-phospho-D-ribosyl)-4-imidazolecarboxamide + L-Glutamine <=> D-erythro-1-(Imidazol-4-yl)glycerol 3-phosphate + 1-(5'-Phosphoribosyl)-5-amino-4-imidazolecarboxamide + L-Glutamate (R04558, EC 4.3.2.10). Catalysed by imidazole glycerol-phosphate synthase subunit HisF: hisF (BMEA_A2147); imidazole glycerol-phosphate synthase subunit HisH: hisH (BMEA_A2145).
6) D-erythro-1-(Imidazol-4-yl)glycerol 3-phosphate => 3-(Imidazol-4-yl)-2-oxopropyl phosphate. D-erythro-1-(Imidazol-4-yl)glycerol 3-phosphate <=> 3-(Imidazol-4-yl)-2-oxopropyl phosphate + H2O (R03457, EC 4.2.1.19). Catalysed by imidazoleglycerol-phosphate dehydratase: BMEA_A2143.
7) 3-(Imidazol-4-yl)-2-oxopropyl phosphate => L-Histidinol phosphate. L-Histidinol phosphate + 2-Oxoglutarate <=> 3-(Imidazol-4-yl)-2-oxopropyl phosphate + L-Glutamate (R03243, EC 2.6.1.9). Catalysed by histidinol-phosphate aminotransferase: BMEA_A0673, hisC (BMEA_A2044).
8) L-Histidinol phosphate => L-Histidinol. L-Histidinol phosphate + H2O <=> L-Histidinol + Orthophosphate (R03013, EC 3.1.3.15). Catalysed by histidinol-phosphatase: BMEA_B0048.
9) L-Histidinol => L-Histidinal. L-Histidinol + NAD+ <=> L-Histidinal + NADH + H+ (R03012, EC 1.1.1.23). Catalysed by histidinol dehydrogenase: hisD (BMEA_A0287).
10) L-Histidinal => L-Histidine. L-Histidinal + H2O + NAD+ <=> L-Histidine + NADH + H+ (R01163, EC 1.1.1.23). Catalysed by histidinol dehydrogenase: hisD.

## Reaction sequence 4
1) Phosphoenolpyruvate + D-Erythrose 4-phosphate => 2-Dehydro-3-deoxy-D-arabino-heptonate 7-phosphate. Phosphoenolpyruvate + D-Erythrose 4-phosphate + H2O <=> 2-Dehydro-3-deoxy-D-arabino-heptonate 7-phosphate + Orthophosphate (R01826, EC 2.5.1.54). Catalysed by 3-deoxy-7-phosphoheptulonate synthase: BMEA_A1054.
2) 2-Dehydro-3-deoxy-D-arabino-heptonate 7-phosphate => 3-Dehydroquinate. 2-Dehydro-3-deoxy-D-arabino-heptonate 7-phosphate <=> 3-Dehydroquinate + Orthophosphate (R03083, EC 4.2.3.4). Catalysed by 3-dehydroquinate synthase: aroB (BMEA_A2088).
3) 3-Dehydroquinate => 3-Dehydroshikimate. 3-Dehydroquinate <=> 3-Dehydroshikimate + H2O (R03084, EC 4.2.1.10). Catalysed by 3-dehydroquinate dehydratase II: aroQ (BMEA_A0947).
4) 3-Dehydroshikimate => Shikimate. Shikimate + NADP+ <=> 3-Dehydroshikimate + NADPH + H+ (R02413, EC 1.1.1.25). Catalysed by shikimate dehydrogenase: aroE (BMEA_A2131).
5) Shikimate => Shikimate 3-phosphate. ATP + Shikimate <=> ADP + Shikimate 3-phosphate (R02412, EC 2.7.1.71). Catalysed by shikimate kinase: BMEA_A2089.
6) Shikimate 3-phosphate => 5-O-(1-Carboxyvinyl)-3-phosphoshikimate. Phosphoenolpyruvate + Shikimate 3-phosphate <=> Orthophosphate + 5-O-(1-Carboxyvinyl)-3-phosphoshikimate (R03460, EC 2.5.1.19). Catalysed by 3-phosphoshikimate 1-carboxyvinyltransferase: aroA (BMEA_A0026).
7) 5-O-(1-Carboxyvinyl)-3-phosphoshikimate => Chorismate. 5-O-(1-Carboxyvinyl)-3-phosphoshikimate <=> Chorismate + Orthophosphate (R01714, EC 4.2.3.5). Catalysed by chorismate synthase: aroC (BMEA_A0461).

## Reaction sequence 5
1) Chorismate => Anthranilate. Chorismate + Ammonia <=> Anthranilate + Pyruvate + H2O (R00985, EC 4.1.3.27). Catalysed by anthranilate synthase: BMEA_A1624. Alternatively: Chorismate + L-Glutamine <=> Anthranilate + Pyruvate + L-Glutamate (R00986, EC 4.1.3.27). Catalysed by anthranilate synthase: BMEA_A1624.
2) Anthranilate => N-(5-Phospho-D-ribosyl)anthranilate. N-(5-Phospho-D-ribosyl)anthranilate + Diphosphate <=> Anthranilate + 5-Phospho-alpha-D-ribose 1-diphosphate (R01073, EC 2.4.2.18). Catalysed by anthranilate phosphoribosyltransferase: trpD (BMEA_A1184).
3) N-(5-Phospho-D-ribosyl)anthranilate <=> 1-(2-Carboxyphenylamino)-1-deoxy-D-ribulose 5-phosphate (R03509, EC 5.3.1.24). Catalysed by phosphoribosylanthranilate isomerase: BMEA_A2171.
4) 1-(2-Carboxyphenylamino)-1-deoxy-D-ribulose 5-phosphate => Indoleglycerol phosphate. 1-(2-Carboxyphenylamino)-1-deoxy-D-ribulose 5-phosphate <=> Indoleglycerol phosphate + CO2 + H2O (R03508, EC 4.1.1.48). Catalysed by indole-3-glycerol phosphate synthase: BMEA_A1185.
5) Indoleglycerol phosphate => L-Tryptophan. L-Serine + Indoleglycerol phosphate <=> L-Tryptophan + D-Glyceraldehyde 3-phosphate + H2O (R02722, EC 4.2.1.20). Catalysed by tryptophan synthase alpha chain: trpA (BMEA_A2168); tryptophan synthase beta chain: trpB (BMEA_A2170).

## Reaction sequence 6
1) Glycerone phosphate <=> D-Glyceraldehyde 3-phosphate. D-Glyceraldehyde 3-phosphate <=> Glycerone phosphate (R01015, EC 5.3.1.1). Catalysed by triosephosphate isomerase (TIM): tpiA (BMEA_A1182).
2) D-Glyceraldehyde 3-phosphate <=> 3-Phospho-D-glyceroyl phosphate. D-Glyceraldehyde 3-phosphate + Orthophosphate + NAD+ <=> 3-Phospho-D-glyceroyl phosphate + NADH + H+ (R01061, EC 1.2.1.12). Catalysed by glyceraldehyde 3-phosphate dehydrogenase (phosphorylating): gap (BMEA_A1781).
3) 3-Phospho-D-glyceroyl phosphate <=> 3-Phospho-D-glycerate. ATP + 3-Phospho-D-glycerate <=> ADP + 3-Phospho-D-glyceroyl phosphate (R01512, EC 2.7.2.3). Catalysed by phosphoglycerate kinase: BMEA_A1782.
4) 3-Phospho-D-glycerate <=> 2-Phospho-D-glycerate. 2-Phospho-D-glycerate <=> 3-Phospho-D-glycerate (R01518, EC 5.4.2.11). Catalysed by 2,3-bisphosphoglycerate-dependent phosphoglycerate mutase: BMEA_B1037.
5) 2-Phospho-D-glycerate <=> Phosphoenolpyruvate. 2-Phospho-D-glycerate <=> Phosphoenolpyruvate + H2O (R00658, EC 4.2.1.11). Catalysed by enolase 1/2/3: eno (BMEA_A1177).
6) Phosphoenolpyruvate => Pyruvate. ATP + Pyruvate <=> ADP + Phosphoenolpyruvate (R00200, EC 2.7.1.40). Catalysed by pyruvate kinase: pyk (BMEA_A1800).

## Reaction sequence 7
1) L-Aspartate => 4-Phospho-L-aspartate. Reaction R00480 (BMEA_A1925), as in step 1 of reaction sequence 2.
2) 4-Phospho-L-aspartate => L-Aspartate 4-semialdehyde. Reaction R02291 (asd), as in step 2 of reaction sequence 2.
3) L-Aspartate 4-semialdehyde => L-Homoserine. L-Homoserine + NAD+ <=> L-Aspartate 4-semialdehyde + NADH + H+ (R01773, EC 1.1.1.3). Catalysed by homoserine dehydrogenase: BMEA_A1320. Alternatively: L-Homoserine + NADP+ <=> L-Aspartate 4-semialdehyde + NADPH + H+ (R01775, EC 1.1.1.3). Catalysed by homoserine dehydrogenase: BMEA_A1320.
4) L-Homoserine => O-Phospho-L-homoserine. ATP + L-Homoserine <=> ADP + O-Phospho-L-homoserine (R01771, EC 2.7.1.39). Catalysed by homoserine kinase type II: thrB (BMEA_A0512).
5) O-Phospho-L-homoserine => L-Threonine. O-Phospho-L-homoserine + H2O <=> L-Threonine + Orthophosphate (R01466, EC 4.2.3.1). Catalysed by threonine synthase: thrC (BMEA_A0520).

## Reaction sequence 8
1) L-Glutamate => N-Acetyl-L-glutamate. Acetyl-CoA + L-Glutamate <=> CoA + N-Acetyl-L-glutamate (R00259, EC 2.3.1.1). Catalysed by glutamate N-acetyltransferase / amino-acid N-acetyltransferase: argJ (BMEA_A1998).
2) N-Acetyl-L-glutamate => N-Acetyl-L-glutamate 5-phosphate. ATP + N-Acetyl-L-glutamate <=> ADP + N-Acetyl-L-glutamate 5-phosphate (R02649, EC 2.7.2.8). Catalysed by acetylglutamate kinase: argB (BMEA_B1011).
3) N-Acetyl-L-glutamate 5-phosphate => N-Acetyl-L-glutamate 5-semialdehyde. N-Acetyl-L-glutamate 5-semialdehyde + Orthophosphate + NADP+ <=> N-Acetyl-L-glutamate 5-phosphate + NADPH + H+ (R03443, EC 1.2.1.38). Catalysed by N-acetyl-gamma-glutamyl-phosphate reductase: argC (BMEA_A0826).
4) N-Acetyl-L-glutamate 5-semialdehyde => N-Acetylornithine. N-Acetylornithine + 2-Oxoglutarate <=> N-Acetyl-L-glutamate 5-semialdehyde + L-Glutamate (R02283, EC 2.6.1.11). Catalysed by acetylornithine/N-succinyldiaminopimelate aminotransferase: argD.
5) N-Acetylornithine => L-Ornithine. N-Acetylornithine + L-Glutamate <=> L-Ornithine + N-Acetyl-L-glutamate (R02282, EC 2.3.1.35). Catalysed by glutamate N-acetyltransferase / amino-acid N-acetyltransferase: argJ.

## Reaction sequence 9
1) D-Fructose 6-phosphate + D-Glyceraldehyde 3-phosphate <=> D-Erythrose 4-phosphate + D-Xylulose 5-phosphate (R01067, EC 2.2.1.1). Catalysed by transketolase: tkt (BMEA_A1780).
2) D-Erythrose 4-phosphate + D-Fructose 6-phosphate <=> Sedoheptulose 7-phosphate + D-Glyceraldehyde 3-phosphate. Sedoheptulose 7-phosphate + D-Glyceraldehyde 3-phosphate <=> D-Erythrose 4-phosphate + D-Fructose 6-phosphate (R08575, EC 2.2.1.2). Catalysed by transaldolase: talC (BMEA_A1855).
3) Sedoheptulose 7-phosphate + D-Glyceraldehyde 3-phosphate <=> D-Ribose 5-phosphate + D-Xylulose 5-phosphate (R01641, EC 2.2.1.1). Catalysed by transketolase: tkt.
4) D-Xylulose 5-phosphate <=> D-Ribulose 5-phosphate. D-Ribulose 5-phosphate <=> D-Xylulose 5-phosphate (R01529, EC 5.1.3.1). Catalysed by ribulose-phosphate 3-epimerase: rpe (BMEA_A0888).
5) D-Ribulose 5-phosphate <=> D-Ribose 5-phosphate. D-Ribose 5-phosphate <=> D-Ribulose 5-phosphate (R01056, EC 5.3.1.6). Catalysed by ribose 5-phosphate isomerase A: rpiA (BMEA_A1051).

## Reaction sequence 10
1) 3-Phospho-D-glycerate <=> 3-Phosphonooxypyruvate. 3-Phospho-D-glycerate + NAD+ <=> 3-Phosphonooxypyruvate + NADH + H+ (R01513, EC 1.1.1.95). Catalysed by D-3-phosphoglycerate dehydrogenase / 2-oxoglutarate reductase: serA (BMEA_A1738), BMEA_B0432.
2) 3-Phosphonooxypyruvate <=> O-Phospho-L-serine. O-Phospho-L-serine + 2-Oxoglutarate <=> 3-Phosphonooxypyruvate + L-Glutamate (R04173, EC 2.6.1.52). Catalysed by phosphoserine aminotransferase: BMEA_A1739.
3) O-Phospho-L-serine => L-Serine. O-Phospho-L-serine + H2O <=> L-Serine + Orthophosphate (R00582, EC 3.1.3.3). Catalysed by phosphoserine phosphatase: serB (BMEA_A1438).

## Reaction sequence 11
1) Oxaloacetate + Acetyl-CoA => Citrate. Citrate + CoA <=> Acetyl-CoA + H2O + Oxaloacetate (R00351, EC 2.3.3.1). Catalysed by citrate synthase: gltA (BMEA_A1192).
2) Citrate => Isocitrate. Citrate <=> cis-Aconitate + H2O (R01325, EC 4.2.1.3). Catalysed by aconitate hydratase A / 2-methylisocitrate dehydratase: acnA (BMEA_A0098). Then: Isocitrate <=> cis-Aconitate + H2O (R01900, EC 4.2.1.3). Catalysed by aconitate hydratase A / 2-methylisocitrate dehydratase: acnA. Alternatively: Citrate <=> Isocitrate (R01324, EC 4.2.1.3). Catalysed by aconitate hydratase A / 2-methylisocitrate dehydratase: acnA.
3) Isocitrate => 2-Oxoglutarate. Isocitrate + NADP+ <=> Oxalosuccinate + NADPH + H+ (R01899, EC 1.1.1.42). Catalysed by isocitrate dehydrogenase: BMEA_A1243. Then: Oxalosuccinate <=> 2-Oxoglutarate + CO2 (R00268, EC 1.1.1.42). Catalysed by isocitrate dehydrogenase: BMEA_A1243. Alternatively: Isocitrate + NADP+ <=> 2-Oxoglutarate + CO2 + NADPH + H+ (R00267, EC 1.1.1.42). Catalysed by isocitrate dehydrogenase: BMEA_A1243.

## Reaction sequence 12
1) L-Glutamate => L-Glutamyl 5-phosphate. ATP + L-Glutamate <=> ADP + L-Glutamyl 5-phosphate (R00239, EC 2.7.2.11). Catalysed by glutamate 5-kinase: proB (BMEA_A1894).
2) L-Glutamyl 5-phosphate => L-Glutamate 5-semialdehyde. L-Glutamate 5-semialdehyde + Orthophosphate + NADP+ <=> L-Glutamyl 5-phosphate + NADPH + H+ (R03313, EC 1.2.1.41). Catalysed by glutamate-5-semialdehyde dehydrogenase: proA (BMEA_A1893).
3) L-Glutamate 5-semialdehyde => (S)-1-Pyrroline-5-carboxylate. L-Glutamate 5-semialdehyde <=> (S)-1-Pyrroline-5-carboxylate + H2O (R03314). Non-enzymatic.
4) (S)-1-Pyrroline-5-carboxylate => L-Proline. L-Proline + NADP+ <=> (S)-1-Pyrroline-5-carboxylate + NADPH + H+ (R01251, EC 1.5.1.2). Catalysed by pyrroline-5-carboxylate reductase: proC (BMEA_B0760).

## Reaction sequence 13
1) Carbamoyl phosphate + L-Ornithine => L-Citrulline. Carbamoyl phosphate + L-Ornithine <=> Orthophosphate + L-Citrulline (R01398, EC 2.1.3.3). Catalysed by ornithine carbamoyltransferase: argF (BMEA_A0337).
2) L-Citrulline + L-Aspartate => N-(L-Arginino)succinate. ATP + L-Citrulline + L-Aspartate <=> AMP + Diphosphate + N-(L-Arginino)succinate (R01954, EC 6.3.4.5). Catalysed by argininosuccinate synthase: argG (BMEA_A0077).
3) N-(L-Arginino)succinate => L-Arginine + Fumarate. N-(L-Arginino)succinate <=> Fumarate + L-Arginine (R01086, EC 4.3.2.1). Catalysed by argininosuccinate lyase: argH (BMEA_A2038).

## Reaction sequence 14
1) L-Serine => O-Acetyl-L-serine. L-Serine + Acetyl-CoA <=> O-Acetyl-L-serine + CoA (R00586, EC 2.3.1.30). Catalysed by serine O-acetyltransferase: cysE (BMEA_A1310).
2) O-Acetyl-L-serine + Hydrogen sulfide => L-Cysteine. O-Acetyl-L-serine + Hydrogen sulfide <=> L-Cysteine + Acetate (R00897, EC 2.5.1.47). Catalysed by cysteine synthase: BMEA_A1094, cysK (BMEA_A2024).

## Reaction sequence 15 (genes listed for only part of it)
1) L-Aspartate => 4-Phospho-L-aspartate. Reaction R00480 (BMEA_A1925), as in step 1 of reaction sequence 2.
2) 4-Phospho-L-aspartate => L-Aspartate 4-semialdehyde. Reaction R02291 (asd), as in step 2 of reaction sequence 2.
3) L-Aspartate 4-semialdehyde => L-Homoserine. Reaction R01773 (BMEA_A1320), as in step 3 of reaction sequence 7. Alternatively: Reaction R01775 (BMEA_A1320), as in step 3 of reaction sequence 7.
4) L-Homoserine => O-Succinyl-L-homoserine. Succinyl-CoA + L-Homoserine <=> CoA + O-Succinyl-L-homoserine (R01777, EC 2.3.1.46). Catalysed by homoserine O-succinyltransferase/O-acetyltransferase: metA (BMEA_B0463).
5) O-Succinyl-L-homoserine => L-Cystathionine. Reaction R03260. No gene is listed for this step.
6) From the product of step 3: L-Homoserine => O-Phospho-L-homoserine. Reaction R01771 (thrB), as in step 4 of reaction sequence 7.
7) O-Phospho-L-homoserine => L-Cystathionine. Reaction R13363. No gene is listed for this step.
8) L-Cystathionine => L-Homocysteine. L-Cystathionine + H2O <=> L-Homocysteine + Ammonia + Pyruvate (R01286, EC 4.4.1.13). Catalysed by cysteine-S-conjugate beta-lyase: metC (BMEA_A0779).
9) L-Homocysteine => L-Methionine. 5-Methyltetrahydrofolate + L-Homocysteine <=> Tetrahydrofolate + L-Methionine (R00946, EC 2.1.1.13). Catalysed by 5-methyltetrahydrofolate--homocysteine methyltransferase: metH (BMEA_A0196).

## Reaction sequence 16
1) Chorismate <=> Prephenate (R01715, EC 5.4.99.5). Catalysed by chorismate mutase: BMEA_A1875.
2) Prephenate => Phenylpyruvate. Prephenate <=> Phenylpyruvate + H2O + CO2 (R01373, EC 4.2.1.51). Catalysed by prephenate dehydratase: BMEA_A0039.
3) Phenylpyruvate => L-Phenylalanine. L-Phenylalanine + 2-Oxoglutarate <=> Phenylpyruvate + L-Glutamate (R00694, EC 2.6.1.1, 2.6.1.9). Catalysed by aspartate aminotransferase: BMEA_A1547; histidinol-phosphate aminotransferase: BMEA_A0673, hisC.

## Reaction sequence 17 (genes listed for only part of it)
1) Pyruvate => (R)-2-Methylmalate. Reaction R07399. No gene is listed for this step.
2) (R)-2-Methylmalate => 2-Methylmaleate. (R)-2-Methylmalate <=> 2-Methylmaleate + H2O (R03896, EC 4.2.1.35). Catalysed by 3-isopropylmalate/(R)-2-methylmalate dehydratase large subunit: leuC (BMEA_A1961); 3-isopropylmalate/(R)-2-methylmalate dehydratase small subunit: leuD (BMEA_B0862).
3) 2-Methylmaleate => D-erythro-3-Methylmalate. 2-Methylmaleate + H2O <=> D-erythro-3-Methylmalate (R03898, EC 4.2.1.35). Catalysed by 3-isopropylmalate/(R)-2-methylmalate dehydratase large subunit: leuC; 3-isopropylmalate/(R)-2-methylmalate dehydratase small subunit: leuD.
4) D-erythro-3-Methylmalate => 2-Oxobutanoate. 2-Oxobutanoate + CO2 + NADH + H+ <=> D-erythro-3-Methylmalate + NAD+ (R00994, EC 1.1.1.85). Catalysed by 3-isopropylmalate dehydrogenase: leuB (BMEA_B0869).

## Further reactions
- L-Threonine => 2-Oxobutanoate. L-Threonine <=> 2-Oxobutanoate + Ammonia (R00996, EC 4.3.1.19). Catalysed by threonine dehydratase: ilvA (BMEA_A1092).
- L-Methionine => S-Adenosyl-L-methionine. Orthophosphate + Diphosphate + S-Adenosyl-L-methionine <=> ATP + L-Methionine + H2O (R00177, EC 2.5.1.6). Catalysed by S-adenosylmethionine synthetase: metK (BMEA_A2220).
- S-Adenosyl-L-homocysteine => S-Ribosyl-L-homocysteine. S-Adenosyl-L-homocysteine + H2O <=> S-Ribosyl-L-homocysteine + Adenine (R00194, EC 3.2.2.9). Catalysed by adenosylhomocysteine nucleosidase: BMEA_B0359.
- L-Arginine => L-Ornithine + Urea. L-Arginine + H2O <=> L-Ornithine + Urea (R00551, EC 3.5.3.1). Catalysed by arginase: rocF (BMEA_B0881).
- D-Fructose 1,6-bisphosphate <=> D-Glyceraldehyde 3-phosphate. D-Fructose 1,6-bisphosphate <=> Glycerone phosphate + D-Glyceraldehyde 3-phosphate (R01068, EC 4.1.2.13). Catalysed by fructose-bisphosphate aldolase, class II: fba (BMEA_B0850).
- Prephenate => 3-(4-Hydroxyphenyl)pyruvate. Prephenate + NAD+ <=> 3-(4-Hydroxyphenyl)pyruvate + CO2 + NADH + H+ (R01728, EC 1.3.1.12). Catalysed by cyclohexadieny/prephenate dehydrogenase: BMEA_A2045.
- 3-(4-Hydroxyphenyl)pyruvate => L-Tyrosine. L-Tyrosine + 2-Oxoglutarate <=> 3-(4-Hydroxyphenyl)pyruvate + L-Glutamate (R00734, EC 2.6.1.1, 2.6.1.9). Catalysed by aspartate aminotransferase: BMEA_A1547; histidinol-phosphate aminotransferase: BMEA_A0673, hisC.
- L-Arogenate => L-Tyrosine. L-Arogenate + NAD+ <=> L-Tyrosine + CO2 + NADH + H+ (R00732, EC 1.3.1.43). Catalysed by cyclohexadieny/prephenate dehydrogenase: BMEA_A2045.
- L-Arogenate => L-Phenylalanine. L-Arogenate <=> L-Phenylalanine + H2O + CO2 (R00691, EC 4.2.1.51). Catalysed by prephenate dehydratase: BMEA_A0039.
- D-Ribose 5-phosphate => 5-Phospho-alpha-D-ribose 1-diphosphate. ATP + D-Ribose 5-phosphate <=> AMP + 5-Phospho-alpha-D-ribose 1-diphosphate (R01049, EC 2.7.6.1). Catalysed by ribose-phosphate pyrophosphokinase: prs (BMEA_A1587).
- Pyruvate => Oxaloacetate. ATP + Pyruvate + HCO3- <=> ADP + Orthophosphate + Oxaloacetate (R00344, EC 6.4.1.1). Catalysed by pyruvate carboxylase: pyc (BMEA_A1831).
- 3-Methyl-2-oxobutanoic acid => alpha-Isopropylmalate. alpha-Isopropylmalate + CoA <=> Acetyl-CoA + 3-Methyl-2-oxobutanoic acid + H2O (R01213, EC 2.3.3.13). Catalysed by 2-isopropylmalate synthase: BMEA_A0715, leuA (BMEA_A1620).
- alpha-Isopropylmalate => (2R,3S)-3-Isopropylmalate. (2R,3S)-3-Isopropylmalate <=> alpha-Isopropylmalate (R10170, EC 4.2.1.33). Catalysed by 3-isopropylmalate/(R)-2-methylmalate dehydratase large subunit: leuC; 3-isopropylmalate/(R)-2-methylmalate dehydratase small subunit: leuD.
- (2R,3S)-3-Isopropylmalate => 4-Methyl-2-oxopentanoate. (2R,3S)-3-Isopropylmalate + NAD+ <=> 4-Methyl-2-oxopentanoate + CO2 + NADH + H+ (R10052, EC 1.1.1.85). Catalysed by 3-isopropylmalate dehydrogenase: leuB.
- L-Aspartate <=> Oxaloacetate. L-Aspartate + 2-Oxoglutarate <=> Oxaloacetate + L-Glutamate (R00355, EC 2.6.1.1). Catalysed by aspartate aminotransferase: BMEA_A1547.
- L-Glutamate => L-Glutamine. ATP + L-Glutamate + Ammonia <=> ADP + Orthophosphate + L-Glutamine (R00253, EC 6.3.1.2). Catalysed by glutamine synthetase: glnA (BMEA_A1045), BMEA_B0710, BMEA_B0746.
- L-Glutamine => L-Glutamate. 2 L-Glutamate + NADP+ <=> L-Glutamine + 2-Oxoglutarate + NADPH + H+ (R00114, EC 1.4.1.13). Catalysed by glutamate synthase (NADPH) large chain: BMEA_B0058; glutamate synthase (NADPH) small chain: gltD (BMEA_B0059).
- L-Threonine <=> Glycine. L-Threonine <=> Glycine + Acetaldehyde (R00751, EC 4.1.2.48). Catalysed by threonine aldolase: BMEA_B0056.
- Glycine <=> L-Serine. 5,10-Methylenetetrahydrofolate + Glycine + H2O <=> Tetrahydrofolate + L-Serine (R00945, EC 2.1.2.1). Catalysed by glycine hydroxymethyltransferase: BMEA_A0804.
- L-Serine => Pyruvate. L-Serine <=> Pyruvate + Ammonia (R00220, EC 4.3.1.17, 4.3.1.19). Catalysed by L-serine dehydratase: sdaA (BMEA_A1220); threonine dehydratase: ilvA.
- L-Ornithine => L-Proline. L-Ornithine <=> L-Proline + Ammonia (R00671, EC 4.3.1.12). Catalysed by ornithine cyclodeaminase: BMEA_B0880.
- (S)-1-Pyrroline-5-carboxylate => L-Proline. L-Proline + NAD+ <=> (S)-1-Pyrroline-5-carboxylate + NADH + H+ (R01248, EC 1.5.1.2). Catalysed by pyrroline-5-carboxylate reductase: proC.
- O-Phospho-L-serine => L-Cysteine. O-Phospho-L-serine + Hydrogen sulfide <=> L-Cysteine + Orthophosphate (R07274, EC 2.5.1.47). Catalysed by cysteine synthase: BMEA_A1094, cysK.
- L-Histidinol => L-Histidine. L-Histidinol + 2 NAD+ + H2O <=> L-Histidine + 2 NADH + 2 H+ (R01158, EC 1.1.1.23). Catalysed by histidinol dehydrogenase: hisD.
- L-Leucine <=> 4-Methyl-2-oxopentanoate. L-Leucine + 2-Oxoglutarate <=> 4-Methyl-2-oxopentanoate + L-Glutamate (R01090, EC 2.6.1.42). Catalysed by branched-chain amino acid aminotransferase: BMEA_B0640.

Name of this pathway: Biosynthesis of amino acids - Brucella melitensis ATCC 23457
KEGG pathway bmi01230
Class: Pathway map

This map presents a modular architecture of the biosynthesis pathways of twenty amino acids, which may be viewed as consisting of the core part and its extensions. The core part is the KEGG module for conversion of three-carbon compounds from glyceraldehyde-3P to pyruvate, together with the pathways around serine and glycine. This KEGG module is the most conserved one in the KEGG MODULE database and is found in almost all the completely sequenced genomes. The extensions are the pathways containing the reaction modules RM001, RM033, RM032, and RM002 for biosynthesis of branched-chain amino acids (left) and basic amino acids (bottom), and the pathways for biosynthesis of histidine and aromatic amino acids (top right). It is interesting to note that the so-called essential amino acids that cannot be synthesized in human and other organisms generally appear in these extensions. Furthermore, the bottom extension of basic amino acids appears to be most divergent containing multiple pathways for lysine biosynthesis and multiple gene sets for arginine biosynthesis.

## Modules complete in this genome
- Valine/isoleucine biosynthesis, pyruvate => valine / 2-oxobutanoate => isoleucine (M00019)
- Serine biosynthesis, glycerate-3P => serine (M00020)
- Cysteine biosynthesis, serine => cysteine (M00021)
- Shikimate pathway, phosphoenolpyruvate + erythrose-4P => chorismate (M00022)
- Tryptophan biosynthesis, chorismate => tryptophan (M00023)
- Histidine biosynthesis, PRPP => histidine (M00026)
- Ornithine biosynthesis, glutamate => ornithine (M00028)
- Citrate cycle, first carbon oxidation, oxaloacetate => 2-oxoglutarate (M00010)
- Glycolysis, core module involving three-carbon compounds (M00002)
- PRPP biosynthesis, ribose-5P => PRPP (M00005)
- Pentose phosphate pathway, non-oxidative phase, fructose-6P => ribose-5P (M00007)
- Proline biosynthesis, glutamate => proline (M00015)
- Lysine biosynthesis, succinyl-DAP pathway, aspartate => lysine (M00016)
- Threonine biosynthesis, aspartate => homoserine => threonine (M00018)
- Isoleucine biosynthesis, threonine => 2-oxobutanoate => isoleucine (M00570)
- Leucine biosynthesis, 2-oxoisovalerate => 2-oxoisocaproate (M00432)
- Arginine biosynthesis, ornithine => arginine (M00844)
